Cardiolipin Biosynthesis CL(i-14:0/17:0/18:0/i-18:0) (SMP0237412, PW239158)

Organism: Homo sapiens
Category: Metabolite Pathway / Metabolic

Description
Cardiolipin (CL) is an important component of the inner mitochondrial membrane where it constitutes about 20% of the total lipid composition. It is essential for the optimal function of numerous enzymes that are involved in mitochondrial energy metabolism (Wikipedia). Cardiolipin biosynthesis occurs mainly in the mitochondria, but there also exists an alternative synthesis route for CDP-diacylglycerol that takes place in the endoplasmic reticulum. This second route may supplement this pathway. All membrane-localized enzymes are coloured dark green in the image. First, dihydroxyacetone phosphate (or glycerone phosphate) from glycolysis is used by the cytosolic enzyme glycerol-3-phosphate dehydrogenase [NAD(+)] to synthesize sn-glycerol 3-phosphate. Second, the mitochondrial outer membrane enzyme glycerol-3-phosphate acyltransferase esterifies an acyl-group to the sn-1 position of sn-glycerol 3-phosphate to form 1-acyl-sn-glycerol 3-phosphate (lysophosphatidic acid or LPA). Third, the enzyme 1-acyl-sn-glycerol-3-phosphate acyltransferase converts LPA into phosphatidic acid (PA or 1,2-diacyl-sn-glycerol 3-phosphate) by esterifying an acyl-group to the sn-2 position of the glycerol backbone. PA is then transferred to the inner mitochondrial membrane to continue cardiolipin synthesis. Fourth, magnesium-dependent phosphatidate cytidylyltransferase catalyzes the conversion of PA into CDP-diacylglycerol. Fifth, CDP-diacylglycerol--glycerol-3-phosphate 3-phosphatidyltransferase synthesizes phosphatidylglycerophosphate (PGP). Sixth, phosphatidylglycerophosphatase and protein-tyrosine phosphatase dephosphorylates PGP to form phosphatidylglycerol (PG). Last, cardiolipin synthase catalyzes the synthesis of cardiolipin by transferring a phosphatidyl group from a second CDP-diacylglycerol to PG. It requires a divalent metal cation cofactor.

Proteins
Glycerol-3-phosphate dehydrogenase [NAD(+)], cytoplasmic (GPD1, P21695); 1-Acyl-sn-glycerol-3-phosphate acyltransferase epsilon (AGPAT5, Q9NUQ2); Phosphatidate cytidylyltransferase 2 (CDS2, O95674); CDP-diacylglycerol--glycerol-3-phosphate 3-phosphatidyltransferase, mitochondrial (PGS1, Q32NB8); Phosphatidylglycerophosphatase and protein-tyrosine phosphatase 1 (PTPMT1, Q8WUK0); Cardiolipin synthase (CRLS1, Q9UJA2); Glycerol-3-phosphate acyltransferase

Genes in the diagram
GPAM

Metabolites
Coenzyme A; Cytidine monophosphate; Cytidine triphosphate; Dihydroxyacetone phosphate; Glycerol 3-phosphate; Heptadecanoyl-CoA; Hydrogen Ion; Isotetradecanoyl-CoA; LysoPA(i-14:0/0:0); NAD; NADH; PG(16:0/16:0); Phosphate; Pyrophosphate; Water

Reactions among these elements
1. Dihydroxyacetone phosphate + NADH => Glycerol 3-phosphate + NAD; catalysed by Glycerol-3-phosphate dehydrogenase [NAD(+)], cytoplasmic (GPD1)
2. Isotetradecanoyl-CoA + Glycerol 3-phosphate => Coenzyme A + LysoPA(i-14:0/0:0); catalysed by Glycerol-3-phosphate acyltransferase (GPAM)

References
PMID 16678169, PMID 21173190, PMID 22409430, PMID 18238778, PMID 16460752, PMID 24549054, PMID 7772607, PMID 14702039, PMID 17974005